One subsystem of akk_GCF_018847015.1 (Zhangjyfree/fast-mic-manuscript), a genome-scale metabolic model of an organism or community that the file does not name: 3 reactions and 3 genes.

reaction | equation | compartment | EC | gene rule | PMID
O-acetyl-L-homoserine:methanethiol 3-amino-3-carboxypropyltransferase | MTTL + O-Acetyl-L-homoserine -> H+ + L-Methionine + Acetate | cytosol | 2.5.1.49 | NZ_CP072018_1_1024 or NZ_CP072018_1_2233 | -
O-acetyl-L-homoserine:hydrogen sulfide S-(3-amino-3-carboxypropyl)transferase | O-Acetyl-L-homoserine + H2S -> Homocysteine + Acetate | cytosol | 2.5.1.49 | NZ_CP072018_1_1024 or NZ_CP072018_1_2233 | -
O3-acetyl-L-serine:thiosulfate 2-amino-2-carboxyethyltransferase (reducing, L-cysteine-forming) | O-Acetyl-L-serine + H2S2O3 + trdrd -> H+ + Acetate + L-Cysteine + trdox + Sulfite | cytosol | 2.5.1.49 | NZ_CP072018_1_1024 or NZ_CP072018_1_2232 or NZ_CP072018_1_2233 | -

Genes: NZ_CP072018_1_1024, NZ_CP072018_1_2233, NZ_CP072018_1_2232

Subsystem: S-methyl-5-thio-alpha-D-ribose 1-phosphate degradation II